blankName (MetNetComp/sbml2escher): Fatty acid metabolism
Organism: Homo sapiens
51 reactions and 7 genes.

1. MAR20021
   mead acid + O2 + FMNH2 => H2O + 19-hydroxy-(5Z,8Z,11Z)-eicosatrienoate + FMN  (endoplasmic reticulum)
   Genes: CYP2E1
   Rhea 50076; MetaNetX MNXR169432

2. MAR20022
   O2 + FMNH2 + mead acid => 19-hydroxy-(5Z,8Z,11Z)-eicosatrienoate + H2O + FMN  (inner mitochondria)
   Genes: CYP2E1
   Rhea 50076; MetaNetX MNXR169432

3. MAR20023
   EPA + O2 + FMNH2 => H2O + FMN + 19-hydroxy-(5Z,8Z,11Z,14Z,17Z)-eicosapentaenoate  (endoplasmic reticulum)
   Genes: CYP2E1
   Rhea 39787; MetaNetX MNXR167706

4. MAR20024
   O2 + FMNH2 + EPA => H2O + FMN + 19-hydroxy-(5Z,8Z,11Z,14Z,17Z)-eicosapentaenoate  (inner mitochondria)
   Genes: CYP2E1
   Rhea 39787; MetaNetX MNXR167706

5. MAR20025
   DHA + O2 + FMNH2 => H2O + FMN + 21-hydroxy-(4Z,7Z,10Z,13Z,16Z,19Z)-docosahexaenoate  (endoplasmic reticulum)
   Genes: CYP2E1
   Rhea 50088; MetaNetX MNXR169433

6. MAR20026
   O2 + FMNH2 + DHA => H2O + FMN + 21-hydroxy-(4Z,7Z,10Z,13Z,16Z,19Z)-docosahexaenoate  (inner mitochondria)
   Genes: CYP2E1
   Rhea 50088; MetaNetX MNXR169433

7. MAR20027
   lauric acid + O2 + FMNH2 => H2O + FMN + 11-hydroxydodecanoate  (endoplasmic reticulum)
   Genes: CYP2E1
   Rhea 39751; MetaNetX MNXR167698

8. MAR20028
   O2 + FMNH2 + lauric acid => H2O + FMN + 11-hydroxydodecanoate  (inner mitochondria)
   Genes: CYP2E1
   Rhea 39751; MetaNetX MNXR167698

9. MAR20030
   O2 + FMNH2 + myristic acid => H2O + FMN + 13-hydroxytetradecanoate  (inner mitochondria)
   Genes: CYP2E1
   Rhea 50096; MetaNetX MNXR169435

10. MAR20031, EC 1.14.13.n7
   H+ + NADPH + O2 + PNP => H2O + NADP+ + 4-nitrocatechol  (endoplasmic reticulum)
   Genes: CYP2E1
   Rhea 26205; MetaNetX MNXR102281

11. MAR20032, EC 1.14.13.n7
   H+ + O2 + NADPH + PNP => H2O + 4-nitrocatechol + NADP+  (inner mitochondria)
   Genes: CYP2E1
   Rhea 26205; MetaNetX MNXR102281

12. MAR20046, EC 1.2.1.3
   H2O + NAD+ + hexadecenal => 2 H+ + NADH + (E)-hexadec-2-enoate  (endoplasmic reticulum)
   Genes: ALDH3A2
   Rhea 36135; MetaNetX MNXR120270

13. MAR20047, EC 1.2.1.3
   H2O + hexadecenal + NAD+ => 2 H+ + NADH + (E)-hexadec-2-enoate  (cytosol)
   Genes: ALDH3A2
   Rhea 36135; MetaNetX MNXR120270

14. MAR20048, EC 1.2.1.48
   2 H+ + NADH + palmitate => H2O + hexadecanal + NAD+  (endoplasmic reticulum)
   Genes: ALDH3A2
   Rhea 33739; KEGG R01704; MetaNetX MNXR95739

15. MAR20049
   H2O + NAD+ + 22-oxodocosanoate => 2 H+ + NADH + Docosanedioicacid  (endoplasmic reticulum)
   Genes: ALDH3A2
   Rhea 39015; MetaNetX MNXR167567

16. MAR20050
   H2O + NAD+ + 22-oxodocosanoate => 2 H+ + NADH + Docosanedioicacid  (cytosol)
   Genes: ALDH3A2
   Rhea 39015; MetaNetX MNXR167567

17. MAR20051
   H2O + NAD+ + 2(S)-pristanal => 2 H+ + NADH + pristanic acid  (endoplasmic reticulum)
   Genes: ALDH3A2
   Rhea 44016; MetaNetX MNXR95747

18. MAR20053, EC 1.2.1.48
   H2O + NAD+ + octadecanal => 2 H+ + NADH + stearate  (endoplasmic reticulum)
   Genes: ALDH3A2
   Rhea 44020; MetaNetX MNXR95741

19. MAR20054, EC 1.2.1.48
   H2O + NAD+ + octadecanal => 2 H+ + NADH + stearate  (cytosol)
   Genes: ALDH3A2
   Rhea 44020; MetaNetX MNXR95741

20. MAR20055, EC 1.2.1.3, 1.2.1.48, 1.2.1.5
   2 H+ + lauric acid + NADH => H2O + NAD+ + dodecanal  (endoplasmic reticulum)
   Genes: ALDH3A2
   Rhea 44168; MetaNetX MNXR95735

21. MAR20057, EC 1.2.1.3, 1.2.1.48, 1.2.1.5
   H2O + NAD+ + decanal => 2 H+ + NADH + decanoic acid  (endoplasmic reticulum)
   Genes: ALDH3A2
   Rhea 44104; MetaNetX MNXR95733

22. MAR20058, EC 1.2.1.3, 1.2.1.48, 1.2.1.5
   H2O + NAD+ + decanal => decanoic acid + 2 H+ + NADH  (cytosol)
   Genes: ALDH3A2
   Rhea 44104; MetaNetX MNXR95733

23. MAR20059, EC 1.2.1.48, 1.2.1.5
   H2O + NAD+ + tetradecanal => 2 H+ + myristic acid + NADH  (endoplasmic reticulum)
   Genes: ALDH3A2
   Rhea 44172; MetaNetX MNXR95737

24. MAR20029
   myristic acid + O2 + FMNH2 => H2O + FMN + 13-hydroxytetradecanoate  (endoplasmic reticulum)
   Genes: CYP2E1
   Rhea 50096; MetaNetX MNXR169435

25. MAR20060, EC 1.2.1.48, 1.2.1.5
   H2O + NAD+ + tetradecanal => 2 H+ + myristic acid + NADH  (cytosol)
   Genes: ALDH3A2
   Rhea 44172; MetaNetX MNXR95737

26. MAR20062, EC 1.2.1.3, 1.2.1.5
   H2O + NAD+ + heptanal => 2 H+ + NADH + heptylic acid  (endoplasmic reticulum)
   Genes: ALDH3A2
   Rhea 44108; MetaNetX MNXR95759

27. MAR20063, EC 1.2.1.3, 1.2.1.5
   H2O + NAD+ + heptanal => 2 H+ + heptylic acid + NADH  (cytosol)
   Genes: ALDH3A2
   Rhea 44108; MetaNetX MNXR95759

28. MAR20067, EC 1.1.1.1
   NAD+ + all-trans-4-hydroxyretinol => H+ + NADH + all-trans-4-hydroxyretinal  (cytosol)
   Genes: ADH1B
   Rhea 55936; MetaNetX MNXR133799

29. MAR20073
   H2O + N-(5Z,8Z,11Z,14Z-eicosatetraenoyl)-sphinganine => arachidonate + sphinganine  (endoplasmic reticulum)
   Genes: ACER3
   Rhea 45376; MetaNetX MNXR168658

30. MAR20074
   H2O + N-(5Z,8Z,11Z,14Z-eicosatetraenoyl)-sphinganine => sphinganine + arachidonate  (Golgi apparatus)
   Genes: ACER3
   Rhea 45376; MetaNetX MNXR168658

31. MAR20075
   H2O + N-(5Z,8Z,11Z,14Z-eicosatetraenoyl)-(4R)-hydroxysphinganine => arachidonate + phytosphingosine  (endoplasmic reticulum)
   Genes: ACER3
   Rhea 45380; MetaNetX MNXR168659

32. MAR20076
   H2O + N-(5Z,8Z,11Z,14Z-eicosatetraenoyl)-(4R)-hydroxysphinganine => phytosphingosine + arachidonate  (Golgi apparatus)
   Genes: ACER3
   Rhea 45380; MetaNetX MNXR168659

33. MAR20077
   H2O + N-(11Z-eicosenoyl)-sphing-4-enine => cis-gondoic acid + sphingosine  (endoplasmic reticulum)
   Genes: ACER3
   Rhea 45356; MetaNetX MNXR168653

34. MAR20078
   H2O + N-(11Z-eicosenoyl)-sphing-4-enine => sphingosine + cis-gondoic acid  (Golgi apparatus)
   Genes: ACER3
   Rhea 45356; MetaNetX MNXR168653

35. MAR20079
   H2O + N-(11Z-eicosenoyl)-sphinganine => cis-gondoic acid + sphinganine  (endoplasmic reticulum)
   Genes: ACER3
   Rhea 45360; MetaNetX MNXR168654

36. MAR20080
   H2O + N-(11Z-eicosenoyl)-sphinganine => sphinganine + cis-gondoic acid  (Golgi apparatus)
   Genes: ACER3
   Rhea 45360; MetaNetX MNXR168654

37. MAR20081
   H2O + N-(11Z-eicosenoyl)-(4R)-hydroxysphinganine => cis-gondoic acid + phytosphingosine  (endoplasmic reticulum)
   Genes: ACER3
   Rhea 45364; MetaNetX MNXR168655

38. MAR20082
   H2O + N-(11Z-eicosenoyl)-(4R)-hydroxysphinganine => phytosphingosine + cis-gondoic acid  (Golgi apparatus)
   Genes: ACER3
   Rhea 45364; MetaNetX MNXR168655

39. MAR20083
   H2O + N-(9Z-octadecenoyl)-sphing-4-enine => oleate + sphingosine  (endoplasmic reticulum)
   Genes: ACER3
   Rhea 41299; MetaNetX MNXR167977

40. MAR20084
   H2O + N-(9Z-octadecenoyl)-sphing-4-enine => sphingosine + elaidate  (Golgi apparatus)
   Genes: ACER3
   Rhea 41299; MetaNetX MNXR167977

41. MAR20085
   H2O + N-(9Z-octadecenoyl)-sphinganine => oleate + sphinganine  (endoplasmic reticulum)
   Genes: ACER3
   Rhea 45372; MetaNetX MNXR168657

42. MAR20086
   H2O + N-(9Z-octadecenoyl)-sphinganine => sphinganine + elaidate  (Golgi apparatus)
   Genes: ACER3
   Rhea 45372; MetaNetX MNXR168657

43. MAR20087
   H2O + N-(9Z-octadecenoyl)-(4R)-hydroxysphinganine => oleate + phytosphingosine  (endoplasmic reticulum)
   Genes: ACER3
   Rhea 45368; MetaNetX MNXR168656

44. MAR20088
   H2O + N-(9Z-octadecenoyl)-(4R)-hydroxysphinganine => phytosphingosine + elaidate  (Golgi apparatus)
   Genes: ACER3
   Rhea 45368; MetaNetX MNXR168656

45. MAR20093, EC 3.5.1.60, 3.5.1.99
   H2O + Hexadecenoyl Ethanolamide, C16:1-Ethanolamide (Delta 9) => ethanolamine + palmitate  (cytosol)
   Genes: NAAA
   Rhea 45064; MetaNetX MNXR168605

46. MAR20016, EC 1.2.1.48
   2 H+ + NADH + palmitate => H2O + hexadecanal + NAD+  (cytosol)
   Genes: ALDH3B2 or ALDH3B2 or ALDH3B1 or ALDH3A2
   Rhea 33739; KEGG R01704; MetaNetX MNXR95739

47. MAR20094, EC 3.5.1.99
   H2O + C12:0-Ethanolamide, Didecanoyl Ethanolamide => ethanolamine + lauric acid  (cytosol)
   Genes: NAAA
   Rhea 45456; MetaNetX MNXR168677

48. MAR20056, EC 1.2.1.3, 1.2.1.48, 1.2.1.5
   2 H+ + lauric acid + NADH => H2O + NAD+ + dodecanal  (cytosol)
   Genes: ALDH3A2
   Rhea 44168; MetaNetX MNXR95735

49. MAR20095, EC 3.5.1.99
   H2O + C14:0-Ethanolamide, Tetradecanoyl Ethanolamide => ethanolamine + myristic acid  (cytosol)
   Genes: NAAA
   Rhea 45452; MetaNetX MNXR168676

50. MAR20096, EC 3.5.1.23
   H2O + N-hexadecanoylsphing-4-enine => palmitate + sphingosine  (cytosol)
   Genes: NAAA
   Rhea 38891; MetaNetX MNXR132111

51. MAR20097, EC 3.5.1.23
   H2O + N-dodecanoylsphing-4-enine => lauric acid + sphingosine  (cytosol)
   Genes: NAAA
   Rhea 41291; MetaNetX MNXR127741

Genes: ALDH3B2, ALDH3B1, ALDH3A2, CYP2E1, ADH1B, ACER3, NAAA